Glycolysis / Gluconeogenesis in Clostridium sp. CAG:628
Subsystem of 1262829.0 (lanl/friendlyNets), a genome-scale metabolic model of Clostridium sp. CAG:628. It holds 8 reactions and 5 genes.
The model file names no subsystems; reactions are grouped by the subsystem or pathway that their identifiers have in BiGG, VMH, KEGG or MetaCyc, so a group may be only a fragment of its pathway.

- Glyceraldehyde3-phosphate + NAD + Phosphate <-> 1,3-Bisphospho-D-glycerate + NADH + H+ in the cytosol. D-Glyceraldehyde-3-phosphate:NAD+ oxidoreductase(phosphorylating) (EC 1.2.1.12, 1.2.1.59), encoded by CDE99269.1.
- 3-Phosphoglycerate + ATP <-> ADP + 1,3-Bisphospho-D-glycerate in the cytosol. ATP:3-phospho-D-glycerate 1-phosphotransferase (EC 2.7.2.3), encoded by CDE99267.1.
- Glyceraldehyde3-phosphate <-> Glycerone-phosphate in the cytosol. D-glyceraldehyde-3-phosphate aldose-ketose-isomerase (EC 5.3.1.1), encoded by CDE99266.1.
- 2-Phospho-D-glycerate <-> 3-Phosphoglycerate in the cytosol. 2-Phospho-D-glycerate 2,3-phosphomutase (EC 5.4.2.1, 5.4.2.11, 5.4.2.12), encoded by CDE99263.1.
- 2-Phospho-D-glycerate <-> H2O + Phosphoenolpyruvate in the cytosol. 2-phospho-D-glycerate hydro-lyase (phosphoenolpyruvate-forming) (EC 4.2.1.11), encoded by CDE99353.1.
- ATP + CoA + Acetate -> ADP + Phosphate + Acetyl-CoA in the cytosol. Acetate:CoA ligase (ADP-forming) (EC 6.2.1.13), no gene assigned.
- Glucose-1-phosphate -> D-glucose-6-phosphate in the cytosol. alpha-D-Glucose 1-phosphate 1,6-phosphomutase (EC 5.4.2.2, 5.4.2.5), no gene assigned.
- NADPH + Acetate + 2 H+ -> Acetaldehyde + H2O + NADP in the cytosol. Acetaldehyde:NADP+ oxidoreductase (EC 1.2.1.3, 1.2.1.4, 1.2.1.5), no gene assigned.